AGORA2 Klebsiella pneumoniae subsp pneumoniae HS11286: Transport, periplasmatic (part 1 of 3)
Organism: Klebsiella pneumoniae subsp pneumoniae HS11286
470 reactions.
Reactions are grouped by the subsystem they have in other AGORA2 strains.

reaction | equation | compartment | EC | gene rule | PMID
(S)-propane-1,2-diol diffusion extracellular to periplasm | (S)-propane-1,2-diol [extracellular] <-> (S)-propane-1,2-diol [periplasm] | several | - | - | -
S-Propane-1,2-diol facilitated transport, periplasmatic | (S)-propane-1,2-diol [periplasm] <-> (S)-propane-1,2-diol [cytoplasm] | several | - | - | -
Propane-1,3-diol diffusion extracellular to periplasm | Propane-1,3-diol [extracellular] <-> Propane-1,3-diol [periplasm] | several | - | - | -
1,3-propanediol transporter via diffusion, periplasmatic | Propane-1,3-diol [periplasm] <-> Propane-1,3-diol [cytoplasm] | several | - | - | -
1,5-Diaminopentane diffusion extracellular to periplasm | 1,5-Diaminopentane [extracellular] <-> 1,5-Diaminopentane [periplasm] | several | - | - | -
Lysine/Cadaverine antiporter, periplasmatic | 1,5-Diaminopentane [cytoplasm] + proton [periplasm] + L-lysine [periplasm] <-> 1,5-Diaminopentane [periplasm] + proton [cytoplasm] + L-lysine [cytoplasm] | several | - | - | -
L-lysine reversible transport via proton symport, periplasmatic | proton [periplasm] + L-lysine [periplasm] <-> proton [cytoplasm] + L-lysine [cytoplasm] | several | - | - | -
L-lysine transport out via proton antiport (cytoplasm to extracellular), periplasmatic | proton [periplasm] + L-lysine [cytoplasm] -> proton [cytoplasm] + L-lysine [periplasm] | several | - | - | -
L-lysine diffusion extracellular to periplasm | L-lysine [extracellular] <-> L-lysine [periplasm] | several | - | - | -
L-lysine transport via ABC system, periplasmatic | ATP [cytoplasm] + Water [cytoplasm] + L-lysine [periplasm] -> ADP [cytoplasm] + proton [cytoplasm] + L-lysine [cytoplasm] + hydrogenphosphate [cytoplasm] | several | 3.6.3.21 | - | -
1,5-Diaminopentane (cadaverine) export, periplasmatic | 1,5-Diaminopentane [cytoplasm] -> 1,5-Diaminopentane [periplasm] | several | - | - | -
2-Hydroxyphenylacetate diffusion extracellular to periplasm | 2-Hydroxyphenylacetate [extracellular] <-> 2-Hydroxyphenylacetate [periplasm] | several | - | - | -
2-Hydroxyphenylacetate transport in via proton symport reversible, periplasmatic | 2-Hydroxyphenylacetate [periplasm] + proton [periplasm] <-> 2-Hydroxyphenylacetate [cytoplasm] + proton [cytoplasm] | several | - | - | -
(3,4-dihydroxyphenyl)acetate diffusion extracellular to periplasm | (3,4-dihydroxyphenyl)acetate [extracellular] <-> (3,4-dihydroxyphenyl)acetate [periplasm] | several | - | - | -
(3,4-dihydroxyphenyl)acetate transport in via proton symport reversible, periplasmatic | (3,4-dihydroxyphenyl)acetate [periplasm] + proton [periplasm] <-> (3,4-dihydroxyphenyl)acetate [cytoplasm] + proton [cytoplasm] | several | - | - | -
3-Hydroxyphenylacetate diffusion extracellular to periplasm | 3-Hydroxyphenylacetate [extracellular] <-> 3-Hydroxyphenylacetate [periplasm] | several | - | - | -
3-Hydroxyphenylacetate transport in via proton symport reversible, periplasmatic | 3-Hydroxyphenylacetate [periplasm] + proton [periplasm] <-> 3-Hydroxyphenylacetate [cytoplasm] + proton [cytoplasm] | several | - | - | -
4-Aminobutanoate diffusion extracellular to periplasm | 4-Aminobutanoate [extracellular] <-> 4-Aminobutanoate [periplasm] | several | - | - | -
Transport of 4-Aminobutyrate  via Proton Symport, Reversible, periplasmatic | 4-Aminobutanoate [periplasm] + proton [periplasm] <-> 4-Aminobutanoate [cytoplasm] + proton [cytoplasm] | several | - | - | -
(4-hydroxyphenyl)acetaldehyde diffusion extracellular to periplasm | (4-hydroxyphenyl)acetaldehyde [extracellular] <-> (4-hydroxyphenyl)acetaldehyde [periplasm] | several | - | - | -
(4-hydroxyphenyl)acetaldehyde transport in via proton symport reversible, periplasmatic | (4-hydroxyphenyl)acetaldehyde [periplasm] + proton [periplasm] <-> (4-hydroxyphenyl)acetaldehyde [cytoplasm] + proton [cytoplasm] | several | - | - | -
5-Fluorouracil diffusion extracellular to periplasm | 5-Fluorouracil [extracellular] <-> 5-Fluorouracil [periplasm] | several | - | - | -
5-Fluorouracil transport via Faciliated Diffusion, periplasmatic | 5-Fluorouracil [periplasm] <-> 5-Fluorouracil [cytoplasm] | several | - | - | -
5-Methylthioadenosine diffusion extracellular to periplasm | 5-Methylthioadenosine [extracellular] <-> 5-Methylthioadenosine [periplasm] | several | - | - | -
Transport of 5-S-Methyl-5-Thioadenosine, periplasmatic | 5-Methylthioadenosine [periplasm] <-> 5-Methylthioadenosine [cytoplasm] | several | - | - | -
7-Aminoclonazepam diffusion extracellular to periplasm | 7-Aminoclonazepam [extracellular] <-> 7-Aminoclonazepam [periplasm] | several | - | - | -
L-arabinitol diffusion extracellular to periplasm | L-arabinitol [extracellular] <-> L-arabinitol [periplasm] | several | - | - | -
L-Arabitol Transport in via Proton Symporter, periplasmatic | L-arabinitol [periplasm] + proton [periplasm] <-> L-arabinitol [cytoplasm] + proton [cytoplasm] | several | - | - | -
acetaldehyde diffusion extracellular to periplasm | Acetaldehyde [extracellular] <-> Acetaldehyde [periplasm] | several | - | - | -
Acetaldehyde Reversible Transport, periplasmatic | Acetaldehyde [periplasm] <-> Acetaldehyde [cytoplasm] | several | - | - | -
N-acetyl-D-glucosamine diffusion extracellular to periplasm | N-acetyl-D-glucosamine [extracellular] <-> N-acetyl-D-glucosamine [periplasm] | several | - | - | -
N-Acetyl-D-glucosamine transport via PEP:Pyr PTS, periplasmatic | N-acetyl-D-glucosamine [periplasm] + Phosphoenolpyruvate [cytoplasm] -> N-acetyl-D-glucosamine 6-phosphate(2-) [cytoplasm] + Pyruvate [cytoplasm] | several | - | - | -
(R)-Acetoin diffusion extracellular to periplasm | (R)-Acetoin [extracellular] <-> (R)-Acetoin [periplasm] | several | - | - | -
R acetoin diffusion, periplasmatic | (R)-Acetoin [periplasm] <-> (R)-Acetoin [cytoplasm] | several | - | - | -
acetate diffusion extracellular to periplasm | Acetate [extracellular] <-> Acetate [periplasm] | several | - | - | -
acetate transporter, periplasmatic | Acetate [periplasm] <-> Acetate [cytoplasm] | several | - | - | -
Adenosine diffusion extracellular to periplasm | Adenosine [extracellular] <-> Adenosine [periplasm] | several | - | - | -
Adenosine Transport Cnt3, periplasmatic | Adenosine [periplasm] + proton [periplasm] <-> Adenosine [cytoplasm] + proton [cytoplasm] | several | - | - | -
Adenosylcobalamin diffusion extracellular to periplasm | Adenosylcobalamin [extracellular] <-> Adenosylcobalamin [periplasm] | several | - | - | -
Adenosylcobalamin transport via ABC system, periplasmatic | Adenosylcobalamin [periplasm] + ATP [cytoplasm] + Water [cytoplasm] -> Adenosylcobalamin [cytoplasm] + ADP [cytoplasm] + proton [cytoplasm] + hydrogenphosphate [cytoplasm] | several | - | - | -
Release of B12 by SIMPle Diffusion, periplasmatic | Adenosylcobalamin [cytoplasm] -> Adenosylcobalamin [periplasm] | several | - | - | -
2-Oxoglutarate diffusion extracellular to periplasm | 2-Oxoglutarate [extracellular] <-> 2-Oxoglutarate [periplasm] | several | - | - | -
2-oxoglutarate reversible transport via symport, periplasmatic | 2-Oxoglutarate [periplasm] + proton [periplasm] <-> 2-Oxoglutarate [cytoplasm] + proton [cytoplasm] | several | - | - | -
L-alanyl-L-aspartate diffusion extracellular to periplasm | L-alanyl-L-aspartate [extracellular] <-> L-alanyl-L-aspartate [periplasm] | several | - | - | -
L-alanyl-L-aspartate transport via ABC system, periplasmatic | L-alanyl-L-aspartate [periplasm] + ATP [cytoplasm] + Water [cytoplasm] -> ADP [cytoplasm] + L-alanyl-L-aspartate [cytoplasm] + proton [cytoplasm] + hydrogenphosphate [cytoplasm] | several | - | - | -
L-alanyl-L-glutamine diffusion extracellular to periplasm | L-alanyl-L-glutamine [extracellular] <-> L-alanyl-L-glutamine [periplasm] | several | - | - | -
L-alanyl-L-glutamine transport via ABC system, periplasmatic | L-alanyl-L-glutamine [periplasm] + ATP [cytoplasm] + Water [cytoplasm] -> ADP [cytoplasm] + L-alanyl-L-glutamine [cytoplasm] + proton [cytoplasm] + hydrogenphosphate [cytoplasm] | several | - | - | -
L-alanyl-L-glutamate diffusion extracellular to periplasm | L-alanyl-L-glutamate [extracellular] <-> L-alanyl-L-glutamate [periplasm] | several | - | - | -
L-alanyl-L-glutamate transport via ABC system, periplasmatic | L-alanyl-L-glutamate [periplasm] + ATP [cytoplasm] + Water [cytoplasm] -> ADP [cytoplasm] + L-alanyl-L-glutamate [cytoplasm] + proton [cytoplasm] + hydrogenphosphate [cytoplasm] | several | - | - | -
L-alanylglycine diffusion extracellular to periplasm | L-alanylglycine [extracellular] <-> L-alanylglycine [periplasm] | several | - | - | -
L-alanylglycine transport via ABC system, periplasmatic | L-alanylglycine [periplasm] + ATP [cytoplasm] + Water [cytoplasm] -> ADP [cytoplasm] + L-alanylglycine [cytoplasm] + proton [cytoplasm] + hydrogenphosphate [cytoplasm] | several | - | - | -
L-alanyl-L-histidine diffusion extracellular to periplasm | L-alanyl-L-histidine [extracellular] <-> L-alanyl-L-histidine [periplasm] | several | - | - | -
L-alanyl-L-histidine transport via ABC system, periplasmatic | L-alanyl-L-histidine [periplasm] + ATP [cytoplasm] + Water [cytoplasm] -> ADP [cytoplasm] + L-alanyl-L-histidine [cytoplasm] + proton [cytoplasm] + hydrogenphosphate [cytoplasm] | several | - | - | -
L-alanyl-L-leucine diffusion extracellular to periplasm | L-alanyl-L-leucine [extracellular] <-> L-alanyl-L-leucine [periplasm] | several | - | - | -
L-alanyl-L-leucine transport via ABC system, periplasmatic | L-alanyl-L-leucine [periplasm] + ATP [cytoplasm] + Water [cytoplasm] -> ADP [cytoplasm] + L-alanyl-L-leucine [cytoplasm] + proton [cytoplasm] + hydrogenphosphate [cytoplasm] | several | - | - | -
L-alanyl-L-threonine diffusion extracellular to periplasm | L-alanyl-L-threonine [extracellular] <-> L-alanyl-L-threonine [periplasm] | several | - | - | -
L-alanyl-L-threonine transport via ABC system, periplasmatic | L-alanyl-L-threonine [periplasm] + ATP [cytoplasm] + Water [cytoplasm] -> ADP [cytoplasm] + L-alanyl-L-threonine [cytoplasm] + proton [cytoplasm] + hydrogenphosphate [cytoplasm] | several | - | - | -
D-alanine diffusion extracellular to periplasm | D-alanine [extracellular] <-> D-alanine [periplasm] | several | - | - | -
D-Alanine Transport via Proton Symport, periplasmatic | D-alanine [periplasm] + proton [periplasm] <-> D-alanine [cytoplasm] + proton [cytoplasm] | several | - | - | -
L-alanine diffusion extracellular to periplasm | L-alanine [extracellular] <-> L-alanine [periplasm] | several | - | - | -
L-Alanine Reversible Transport via Proton Symport, periplasmatic | L-alanine [periplasm] + proton [periplasm] <-> L-alanine [cytoplasm] + proton [cytoplasm] | several | - | - | -
Allantoin diffusion extracellular to periplasm | Allantoin [extracellular] <-> Allantoin [periplasm] | several | - | - | -
Allatoin transport in via proton symport, periplasmatic | Allantoin [periplasm] + proton [periplasm] <-> Allantoin [cytoplasm] + proton [cytoplasm] | several | - | - | -
7-Amino Nitrozepam diffusion extracellular to periplasm | 7-Amino Nitrozepam [extracellular] <-> 7-Amino Nitrozepam [periplasm] | several | - | - | -
Arabinotriose diffusion extracellular to periplasm | Arabinotriose [extracellular] <-> Arabinotriose [periplasm] | several | - | - | -
L-arabinose diffusion extracellular to periplasm | L-arabinose [extracellular] <-> L-arabinose [periplasm] | several | - | - | -
L-arabinose transport via ABC system, periplasmatic | L-arabinose [periplasm] + ATP [cytoplasm] + Water [cytoplasm] -> ADP [cytoplasm] + L-arabinose [cytoplasm] + proton [cytoplasm] + hydrogenphosphate [cytoplasm] | several | 3.6.3.17 | - | -
Arbutin diffusion extracellular to periplasm | Arbutin [extracellular] <-> Arbutin [periplasm] | several | - | - | -
arbutin transport via PEP:Pyr PTS, periplasmatic | Arbutin [periplasm] + Phosphoenolpyruvate [cytoplasm] -> Arbutin 6-phosphate [cytoplasm] + Pyruvate [cytoplasm] | several | - | - | -
L-arginine diffusion extracellular to periplasm | L-arginine [extracellular] <-> L-arginine [periplasm] | several | - | - | -
L-arginine transport via ABC system, periplasmatic | L-arginine [periplasm] + ATP [cytoplasm] + Water [cytoplasm] -> ADP [cytoplasm] + L-arginine [cytoplasm] + proton [cytoplasm] + hydrogenphosphate [cytoplasm] | several | 3.6.3.21 | - | -
Y+Lat2 Utilized Transport, periplasmatic | L-arginine [periplasm] + Ornithine [cytoplasm] <-> L-arginine [cytoplasm] + Ornithine [periplasm] | several | - | - | -
ornithine transport via ABC system, periplasmatic | ATP [cytoplasm] + Water [cytoplasm] + Ornithine [periplasm] -> ADP [cytoplasm] + proton [cytoplasm] + Ornithine [cytoplasm] + hydrogenphosphate [cytoplasm] | several | 3.6.3.21 | - | -
Ornithine diffusion extracellular to periplasm | Ornithine [extracellular] <-> Ornithine [periplasm] | several | - | - | -
arsenite diffusion extracellular to periplasm | arsenite [extracellular] <-> arsenite [periplasm] | several | - | - | -
arsenite transport via diffusion, periplasmatic | arsenite [periplasm] <-> arsenite [cytoplasm] | several | - | - | -
arsenate diffusion extracellular to periplasm | arsenate [extracellular] <-> arsenate [periplasm] | several | - | - | -
Arsenate transport via permease, periplasmatic | arsenate [periplasm] <-> arsenate [cytoplasm] | several | - | - | -
L-aspartate diffusion extracellular to periplasm | L-aspartate [extracellular] <-> L-aspartate [periplasm] | several | - | - | -
L-aspartate transport via ABC system, periplasmatic | L-aspartate [periplasm] + ATP [cytoplasm] + Water [cytoplasm] -> ADP [cytoplasm] + L-aspartate [cytoplasm] + proton [cytoplasm] + hydrogenphosphate [cytoplasm] | several | 3.6.3.21 | - | -
Aspartate transport via proton symport (2 H) irreversible, periplasmatic | L-aspartate [periplasm] + 2 proton [periplasm] -> L-aspartate [cytoplasm] + 2 proton [cytoplasm] | several | - | - | -
L-asparate transport via proton symport (3 H), periplasmatic | L-aspartate [periplasm] + 3 proton [periplasm] -> L-aspartate [cytoplasm] + 3 proton [cytoplasm] | several | - | - | -
(R)-3-hydroxybutyrate diffusion extracellular to periplasm | (R)-3-hydroxybutyrate [extracellular] <-> (R)-3-hydroxybutyrate [periplasm] | several | - | - | -
Transport of (R)-3-hydroxybutanoate [extraorganism-cytosol](passive), periplasmatic | (R)-3-hydroxybutyrate [periplasm] <-> (R)-3-hydroxybutyrate [cytoplasm] | several | - | - | -
R 2 3 Butanediol diffusion extracellular to periplasm | R R 2 3 Butanediol [extracellular] <-> R R 2 3 Butanediol [periplasm] | several | - | - | -
R R butanediol transport inout via diffusion reversible, periplasmatic | R R 2 3 Butanediol [cytoplasm] <-> R R 2 3 Butanediol [periplasm] | several | - | - | -
butanesulfonate diffusion extracellular to periplasm | butanesulfonate [extracellular] <-> butanesulfonate [periplasm] | several | - | - | -
butanesulfonate transport via ABC system, periplasmatic | ATP [cytoplasm] + butanesulfonate [periplasm] + Water [cytoplasm] -> ADP [cytoplasm] + butanesulfonate [cytoplasm] + proton [cytoplasm] + hydrogenphosphate [cytoplasm] | several | - | - | -
Benzamide transport via proton symport, periplasm | Benzamide [periplasm] + proton [periplasm] <-> Benzamide [cytoplasm] + proton [cytoplasm] | several | - | - | -
beta-glucuronidase reaction product export Benzoate, periplasmatic | benzoate [cytoplasm] -> benzoate [periplasm] | several | - | - | -
benzoate diffusion extracellular to periplasm | benzoate [extracellular] <-> benzoate [periplasm] | several | - | - | -
chenodeoxycholate diffusion extracellular to periplasm | chenodeoxycholate [extracellular] <-> chenodeoxycholate [periplasm] | several | - | - | -
calcium(2+) diffusion extracellular to periplasm | calcium(2+) [extracellular] <-> calcium(2+) [periplasm] | several | 3.6.3.8 | - | -
Calcium transport via proton antiport, irreversible, periplasmatic | calcium(2+) [periplasm] + proton [cytoplasm] -> calcium(2+) [cytoplasm] + proton [periplasm] | several | - | - | -
Cob(I)alamin diffusion extracellular to periplasm | Cob(I)alamin [extracellular] <-> Cob(I)alamin [periplasm] | several | - | - | -
Cob(1)alamin transport via ABC system, periplasmatic | ATP [cytoplasm] + Cob(I)alamin [periplasm] + Water [cytoplasm] -> ADP [cytoplasm] + Cob(I)alamin [cytoplasm] + proton [cytoplasm] + hydrogenphosphate [cytoplasm] | several | 3.6.3.33 | - | -
Cobalamin secretion, periplasmatic | Cob(I)alamin [cytoplasm] -> Cob(I)alamin [periplasm] | several | - | - | -
Cob(II)alamin diffusion extracellular to periplasm | Cob(II)alamin [extracellular] <-> Cob(II)alamin [periplasm] | several | - | - | -
Cob(II)alamin transport via ABC system, periplasmatic | ATP [cytoplasm] + Cob(II)alamin [periplasm] + Water [cytoplasm] -> ADP [cytoplasm] + Cob(II)alamin [cytoplasm] + proton [cytoplasm] + hydrogenphosphate [cytoplasm] | several | - | - | -
cadmium transport out via ABC system, periplasmatic | ATP [cytoplasm] + Cadmium [cytoplasm] + Water [cytoplasm] -> ADP [cytoplasm] + Cadmium [periplasm] + proton [cytoplasm] + hydrogenphosphate [cytoplasm] | several | - | - | -
Cadmium diffusion extracellular to periplasm | Cadmium [extracellular] <-> Cadmium [periplasm] | several | - | - | -
cellobiose diffusion extracellular to periplasm | cellobiose [extracellular] <-> cellobiose [periplasm] | several | - | - | -
cellobiose transport via PEPPyr PTS, periplasmatic | cellobiose [periplasm] + Phosphoenolpyruvate [cytoplasm] -> 6-Phospho-beta-D-glucosyl-(1,4)-D-glucose [cytoplasm] + Pyruvate [cytoplasm] | several | - | - | -
L-cysteinylglycine diffusion extracellular to periplasm | L-cysteinylglycine [extracellular] <-> L-cysteinylglycine [periplasm] | several | - | - | -
L-cysteinylglycine transport via ABC system, periplasmatic | ATP [cytoplasm] + L-cysteinylglycine [periplasm] + Water [cytoplasm] -> ADP [cytoplasm] + L-cysteinylglycine [cytoplasm] + proton [cytoplasm] + hydrogenphosphate [cytoplasm] | several | - | - | -
Chloramphenicol diffusion extracellular to periplasm | Chloramphenicol [extracellular] <-> Chloramphenicol [periplasm] | several | - | - | -
Cholate diffusion extracellular to periplasm | Cholate [extracellular] <-> Cholate [periplasm] | several | - | - | -
Choline diffusion extracellular to periplasm | Choline [extracellular] <-> Choline [periplasm] | several | - | - | -
choline transport via proton symport, reversible, periplasmatic | Choline [periplasm] + proton [periplasm] <-> Choline [cytoplasm] + proton [cytoplasm] | several | - | - | -
Citrate diffusion extracellular to periplasm | Citrate [extracellular] <-> Citrate [periplasm] | several | - | - | -
citrate transport in via proton symport, periplasmatic | Citrate [periplasm] + proton [periplasm] -> Citrate [cytoplasm] + proton [cytoplasm] | several | - | - | -
iron (III) dicitrate transport via ABC system, periplasmatic | ATP [cytoplasm] + 2 Citrate [periplasm] + Fe3+ [periplasm] + Water [cytoplasm] -> ADP [cytoplasm] + 2 Citrate [cytoplasm] + Fe3+ [cytoplasm] + proton [cytoplasm] + hydrogenphosphate [cytoplasm] | several | - | - | -
Chloride diffusion extracellular to periplasm | Chloride [extracellular] <-> Chloride [periplasm] | several | - | - | -
Major Facilitator(MFS) TCDB:2.A.1.14.6, periplasmatic | Chloride [periplasm] <-> Chloride [cytoplasm] | several | - | - | -
carbon dioxide diffusion extracellular to periplasm | Carbon dioxide [extracellular] <-> Carbon dioxide [periplasm] | several | - | - | -
CO2 Transporter via Diffusion, periplasmatic | Carbon dioxide [periplasm] <-> Carbon dioxide [cytoplasm] | several | - | - | -
Co2+ diffusion extracellular to periplasm | Co2+ [extracellular] <-> Co2+ [periplasm] | several | - | - | -
cobalt transport in/out via permease (no H+), periplasmatic | Co2+ [cytoplasm] <-> Co2+ [periplasm] | several | - | - | -
cytosine diffusion extracellular to periplasm | cytosine [extracellular] <-> cytosine [periplasm] | several | - | - | -
cytosine transport in via proton symport, periplasmatic | cytosine [periplasm] + proton [periplasm] -> cytosine [cytoplasm] + proton [cytoplasm] | several | - | - | -
Cu2+ diffusion extracellular to periplasm | Cu2+ [extracellular] <-> Cu2+ [periplasm] | several | - | - | -
Copper transport via ABC system, periplasmatic | ATP [cytoplasm] + Cu2+ [periplasm] + Water [cytoplasm] -> ADP [cytoplasm] + Cu2+ [cytoplasm] + proton [cytoplasm] + hydrogenphosphate [cytoplasm] | several | - | - | -
Copper export via ATPase, periplasmatic | ATP [cytoplasm] + Cu2+ [cytoplasm] + Water [cytoplasm] -> ADP [cytoplasm] + Cu2+ [periplasm] + proton [cytoplasm] + hydrogenphosphate [cytoplasm] | several | - | - | -
Cytidine diffusion extracellular to periplasm | Cytidine [extracellular] <-> Cytidine [periplasm] | several | - | - | -
Cytidine Transport in via Proton Symport, Reversible, periplasmatic | Cytidine [periplasm] + proton [periplasm] <-> Cytidine [cytoplasm] + proton [cytoplasm] | several | - | - | -
Clonazepam diffusion extracellular to periplasm | Clonazepam [extracellular] <-> Clonazepam [periplasm] | several | - | - | -
diacetyl transport out via proton antiport, periplasmatic | Diacetyl [cytoplasm] + proton [periplasm] -> Diacetyl [periplasm] + proton [cytoplasm] | several | - | - | -
Diacetyl diffusion extracellular to periplasm | Diacetyl [extracellular] <-> Diacetyl [periplasm] | several | - | - | -
2-deoxyadenosine diffusion extracellular to periplasm | 2-deoxyadenosine [extracellular] <-> 2-deoxyadenosine [periplasm] | several | - | - | -
deoxyadenosine transport in via proton symport reversible, periplasmatic | 2-deoxyadenosine [periplasm] + proton [periplasm] <-> 2-deoxyadenosine [cytoplasm] + proton [cytoplasm] | several | - | - | -
deoxycholic acid diffusion extracellular to periplasm | deoxycholic acid [extracellular] <-> deoxycholic acid [periplasm] | several | - | - | -
Deoxycytidine diffusion extracellular to periplasm | Deoxycytidine [extracellular] <-> Deoxycytidine [periplasm] | several | - | - | -
deoxycytidine transport in via proton symport reversible, periplasmatic | Deoxycytidine [periplasm] + proton [periplasm] <-> Deoxycytidine [cytoplasm] + proton [cytoplasm] | several | - | - | -
Gemcitabine diffusion extracellular to periplasm | Gemcitabine [extracellular] <-> Gemcitabine [periplasm] | several | - | - | -
Cytidine Deaminase (Gemcitabine), periplasmatic | Gemcitabine + Water + proton -> 2,2-Difluorodeoxyuridine + Ammonium | periplasm | - | - | -
2,2-Difluorodeoxyuridine diffusion extracellular to periplasm | 2,2-Difluorodeoxyuridine [extracellular] <-> 2,2-Difluorodeoxyuridine [periplasm] | several | - | - | -
glycochenodeoxycholate diffusion extracellular to periplasm | glycochenodeoxycholate [extracellular] <-> glycochenodeoxycholate [periplasm] | several | - | - | -
Deoxyguanosine diffusion extracellular to periplasm | Deoxyguanosine [extracellular] <-> Deoxyguanosine [periplasm] | several | - | - | -
deoxyguanosine transport in via proton symport, periplasmatic | Deoxyguanosine [periplasm] + proton [periplasm] -> Deoxyguanosine [cytoplasm] + proton [cytoplasm] | several | - | - | -
2,3-dihydroxicinnamic acid diffusion extracellular to periplasm | 2,3-dihydroxicinnamic acid [extracellular] <-> 2,3-dihydroxicinnamic acid [periplasm] | several | - | - | -
2,3-dihydroxicinnamic acid transport in via proton symport reversible, periplasmatic | 2,3-dihydroxicinnamic acid [periplasm] + proton [periplasm] <-> 2,3-dihydroxicinnamic acid [cytoplasm] + proton [cytoplasm] | several | - | - | -
3-(2,3-Dihydroxyphenyl)propanoate diffusion extracellular to periplasm | 3-(2,3-Dihydroxyphenyl)propanoate [extracellular] <-> 3-(2,3-Dihydroxyphenyl)propanoate [periplasm] | several | - | - | -
3-(2,3-Dihydroxyphenyl)propanoate transport in via proton symport reversible, periplasmatic | 3-(2,3-Dihydroxyphenyl)propanoate [periplasm] + proton [periplasm] <-> 3-(2,3-Dihydroxyphenyl)propanoate [cytoplasm] + proton [cytoplasm] | several | - | - | -
Deoxyinosine diffusion extracellular to periplasm | Deoxyinosine [extracellular] <-> Deoxyinosine [periplasm] | several | - | - | -
deoxyinosine transport in via proton symport, periplasmatic | Deoxyinosine [periplasm] + proton [periplasm] -> Deoxyinosine [cytoplasm] + proton [cytoplasm] | several | - | - | -
2-deoxy-D-ribose diffusion extracellular to periplasm | 2-deoxy-D-ribose [extracellular] <-> 2-deoxy-D-ribose [periplasm] | several | - | - | -
Deoxyribose transport via ABC system, periplasmatic | ATP [cytoplasm] + 2-deoxy-D-ribose [periplasm] + Water [cytoplasm] -> ADP [cytoplasm] + 2-deoxy-D-ribose [cytoplasm] + proton [cytoplasm] + hydrogenphosphate [cytoplasm] | several | - | - | -
Deoxyuridine diffusion extracellular to periplasm | Deoxyuridine [extracellular] <-> Deoxyuridine [periplasm] | several | - | - | -
deoxyuridine transport in via proton symport, periplasmatic | Deoxyuridine [periplasm] + proton [periplasm] -> Deoxyuridine [cytoplasm] + proton [cytoplasm] | several | - | - | -
etha[c] diffusion extracellular to periplasm | Ethanolamine [extracellular] <-> Ethanolamine [periplasm] | several | - | - | -
Ethanolamine transport in via proton symport, periplasmatic | Ethanolamine [periplasm] + proton [periplasm] -> Ethanolamine [cytoplasm] + proton [cytoplasm] | several | - | - | -
ethanesulfonate diffusion extracellular to periplasm | ethanesulfonate [extracellular] <-> ethanesulfonate [periplasm] | several | - | - | -
ethanesulfonate transport via ABC system, periplasmatic | ATP [cytoplasm] + ethanesulfonate [periplasm] + Water [cytoplasm] -> ADP [cytoplasm] + ethanesulfonate [cytoplasm] + proton [cytoplasm] + hydrogenphosphate [cytoplasm] | several | - | - | -
ethanol diffusion extracellular to periplasm | Ethanol [extracellular] <-> Ethanol [periplasm] | several | - | - | -
ethanol reversible transport via proton symport, periplasmatic | Ethanol [periplasm] + proton [periplasm] <-> Ethanol [cytoplasm] + proton [cytoplasm] | several | - | - | -
formaldehyde diffusion extracellular to periplasm | formaldehyde [extracellular] <-> formaldehyde [periplasm] | several | - | - | -
Free Diffusion, periplasmatic | formaldehyde [periplasm] <-> formaldehyde [cytoplasm] | several | - | - | -
5-Fluorocytosine diffusion extracellular to periplasm | 5-Fluorocytosine [extracellular] <-> 5-Fluorocytosine [periplasm] | several | - | - | -